A KEGG organism pathway
Organism: Arthrobacter sp. NyZ413 (Prokaryotes > Bacteria > Actinomycetota > Arthrobacter) (part 3 of 7)
Derived from the reference map by orthology, which does not show that the pathway is active here.

Reaction sequence 45
Step 8: 6-(Hydroxymethyl)-7,8-dihydropterin <=> 6-Hydroxymethyl-7,8-dihydropterin diphosphate. ATP + 6-(Hydroxymethyl)-7,8-dihydropterin <=> AMP + 6-Hydroxymethyl-7,8-dihydropterin diphosphate (R03503, EC 2.7.6.3). Catalysed by 2-amino-4-hydroxy-6-hydroxymethyldihydropteridine diphosphokinase: folK (ABCW42_00505).
Step 9: From the product of step 7: 6-(Hydroxymethyl)-7,8-dihydropterin <=> Dihydropteroate. 6-(Hydroxymethyl)-7,8-dihydropterin + 4-Aminobenzoate <=> Dihydropteroate + H2O (R03066, EC 2.5.1.15). Catalysed by dihydropteroate synthase: folP (ABCW42_00495).
Step 10: From the product of step 8: 6-Hydroxymethyl-7,8-dihydropterin diphosphate <=> Dihydropteroate. 6-Hydroxymethyl-7,8-dihydropterin diphosphate + 4-Aminobenzoate <=> Diphosphate + Dihydropteroate (R03067, EC 2.5.1.15). Catalysed by dihydropteroate synthase: folP.
Step 11: Dihydropteroate <=> Dihydrofolate. ATP + Dihydropteroate + L-Glutamate <=> ADP + Orthophosphate + Dihydrofolate (R02237, EC 6.3.2.12, 6.3.2.17). Catalysed by dihydrofolate synthase / folylpolyglutamate synthase: ABCW42_12645.
Step 12: Dihydrofolate <=> Tetrahydrofolate. Tetrahydrofolate + NAD+ <=> Dihydrofolate + NADH + H+ (R00936, EC 1.5.1.3). Catalysed by dihydrofolate reductase: ABCW42_15800. Alternatively: Tetrahydrofolate + NADP+ <=> Dihydrofolate + NADPH + H+ (R00939, EC 1.5.1.3). Catalysed by dihydrofolate reductase: ABCW42_15800.

Reaction sequence 46 (genes listed for only part of it)
Step 1: L-Glutamate <=> L-Glutamyl-tRNA(Glu). tRNA(Glu) + L-Glutamate + ATP <=> L-Glutamyl-tRNA(Glu) + Diphosphate + AMP (R05578, EC 6.1.1.17). Catalysed by glutamyl-tRNA synthetase: gltX (ABCW42_13220), gluQRS (ABCW42_19155).
Step 2: L-Glutamyl-tRNA(Glu) <=> (S)-4-Amino-5-oxopentanoate. Reaction R04109 (ABCW42_14475), as in step 1 of reaction sequence 9.
Step 3: (S)-4-Amino-5-oxopentanoate <=> 5-Aminolevulinate. Reaction R02272 (ABCW42_03510, hemL), as in step 2 of reaction sequence 9.
Step 4: 5-Aminolevulinate <=> Porphobilinogen. Reaction R00036 (hemB), as in step 3 of reaction sequence 9.
Step 5: Porphobilinogen <=> Hydroxymethylbilane. Reaction R00084 (hemC), as in step 4 of reaction sequence 9.
Step 6: Hydroxymethylbilane <=> Uroporphyrinogen III. Reaction R03165 (ABCW42_06440, ABCW42_14445), as in step 5 of reaction sequence 9.
Step 7: Uroporphyrinogen III <=> Coproporphyrinogen III. Reaction R03197 (hemE), as in step 6 of reaction sequence 9.
Step 8: Coproporphyrinogen III <=> Protoporphyrinogen IX. Reaction R03220 or R06895. No gene is listed for this step.
Step 9: Protoporphyrinogen IX <=> Protoporphyrin. Protoporphyrinogen IX + 3 Oxygen <=> Protoporphyrin + 3 Hydrogen peroxide (R03222, EC 1.3.3.4). Catalysed by protoporphyrinogen/coproporphyrinogen III oxidase: hemG. Alternatively: Protoporphyrinogen IX + 3 Quinone <=> Protoporphyrin + 3 Hydroquinone (R09489, EC 1.3.5.3). Catalysed by menaquinone-dependent protoporphyrinogen oxidase: ABCW42_09105, ABCW42_09300.
Step 10: Protoporphyrin <=> Heme. Protoporphyrin + Fe2+ <=> Heme + 2 H+ (R00310, EC 4.98.1.1). Catalysed by protoporphyrin/coproporphyrin ferrochelatase: ABCW42_14455.

Reaction sequence 47 (genes listed for only part of it)
Step 1: Acetyl-CoA <=> Pyruvate. Reaction R01196 or R10866. No gene is listed for this step.
Step 2: Pyruvate <=> Phosphoenolpyruvate. ATP + Pyruvate + H2O <=> AMP + Phosphoenolpyruvate + Orthophosphate (R00199, EC 2.7.9.2). Catalysed by pyruvate, water dikinase: ppsA (ABCW42_21725).
Step 3: Phosphoenolpyruvate <=> Oxaloacetate. Orthophosphate + Oxaloacetate <=> H2O + Phosphoenolpyruvate + CO2 (R00345, EC 4.1.1.31). Catalysed by phosphoenolpyruvate carboxylase: ppc (ABCW42_02235).
Alternative to steps 2-3: Pyruvate <=> Oxaloacetate. ATP + Pyruvate + HCO3- <=> ADP + Orthophosphate + Oxaloacetate (R00344, EC 6.4.1.1). Catalysed by pyruvate carboxylase: ABCW42_07900.
Step 4: Oxaloacetate <=> (S)-Malate. Reaction R00342. No gene is listed for this step.
Step 5: (S)-Malate <=> Fumarate. Reaction R01082 (ABCW42_06110), as in step 9 of reaction sequence 2.
Step 6: Fumarate <=> Succinate. Reaction R02164 (sdhA, ABCW42_05855, sdhC, ABCW42_05865), as in step 8 of reaction sequence 2.
Step 7: Succinate <=> Succinyl-CoA. Reaction R00405 (sucD, sucC), as in step 7 of reaction sequence 2.
Step 8: Succinyl-CoA <=> 2-Oxoglutarate. Reaction R01197. No gene is listed for this step.
Step 9: 2-Oxoglutarate <=> Isocitrate. Reaction R00267 (ABCW42_05655), as in step 3 of reaction sequence 2.
Step 10: Isocitrate <=> cis-Aconitate. Reaction R01900 (ABCW42_08360), as in step 2 of reaction sequence 2.
Step 11: cis-Aconitate <=> Citrate. Reaction R01325 (ABCW42_08360), as in step 2 of reaction sequence 2.
Step 12: Citrate <=> (3S)-Citryl-CoA. Reaction R01322. No gene is listed for this step.
Step 13: (3S)-Citryl-CoA <=> Oxaloacetate + Acetyl-CoA. Reaction R00354. No gene is listed for this step.

Reaction sequence 48
Step 1: Phenylacetic acid <=> Phenylacetyl-CoA. ATP + Phenylacetic acid + CoA <=> AMP + Diphosphate + Phenylacetyl-CoA (R02539, EC 6.2.1.30). Catalysed by phenylacetate-CoA ligase: paaK (ABCW42_16800), ABCW42_21605.
Step 2: Phenylacetyl-CoA <=> 2-(1,2-Epoxy-1,2-dihydrophenyl)acetyl-CoA. Phenylacetyl-CoA + Oxygen + NADPH + H+ <=> 2-(1,2-Epoxy-1,2-dihydrophenyl)acetyl-CoA + H2O + NADP+ (R09838, EC 1.14.13.149). Catalysed by ring-1,2-phenylacetyl-CoA epoxidase subunit PaaA: paaA (ABCW42_16700); ring-1,2-phenylacetyl-CoA epoxidase subunit PaaB: paaB (ABCW42_16695); ring-1,2-phenylacetyl-CoA epoxidase subunit PaaC: paaC (ABCW42_16690); ring-1,2-phenylacetyl-CoA epoxidase subunit PaaD: paaD (ABCW42_16685); ring-1,2-phenylacetyl-CoA epoxidase subunit PaaE: paaE (ABCW42_16680).
Step 3: 2-(1,2-Epoxy-1,2-dihydrophenyl)acetyl-CoA <=> 2-Oxepin-2(3H)-ylideneacetyl-CoA (R09837, EC 5.3.3.18). Catalysed by 2-(1,2-epoxy-1,2-dihydrophenyl)acetyl-CoA isomerase: ABCW42_16675, ABCW42_21630.
Step 4: 2-Oxepin-2(3H)-ylideneacetyl-CoA <=> 3-Oxo-5,6-dehydrosuberyl-CoA semialdehyde. 2-Oxepin-2(3H)-ylideneacetyl-CoA + H2O <=> 3-Oxo-5,6-dehydrosuberyl-CoA semialdehyde (R09836, EC 3.3.2.12). Catalysed by oxepin-CoA hydrolase / 3-oxo-5,6-dehydrosuberyl-CoA semialdehyde dehydrogenase: paaZ (ABCW42_16815).
Step 5: 3-Oxo-5,6-dehydrosuberyl-CoA semialdehyde <=> 3-Oxo-5,6-dehydrosuberyl-CoA. 3-Oxo-5,6-dehydrosuberyl-CoA semialdehyde + NADP+ + H2O <=> 3-Oxo-5,6-dehydrosuberyl-CoA + NADPH + H+ (R09820, EC 1.2.1.91). Catalysed by oxepin-CoA hydrolase / 3-oxo-5,6-dehydrosuberyl-CoA semialdehyde dehydrogenase: paaZ.
Step 6: 3-Oxo-5,6-dehydrosuberyl-CoA <=> 5-Carboxy-2-pentenoyl-CoA. 3-Oxo-5,6-dehydrosuberyl-CoA + CoA <=> 5-Carboxy-2-pentenoyl-CoA + Acetyl-CoA (R09839, EC 2.3.1.223). Catalysed by 2-(1,2-epoxy-1,2-dihydrophenyl)acetyl-CoA isomerase: ABCW42_16675, ABCW42_21630.
Step 7: 5-Carboxy-2-pentenoyl-CoA <=> (3S)-3-Hydroxyadipyl-CoA. 5-Carboxy-2-pentenoyl-CoA + H2O <=> (3S)-3-Hydroxyadipyl-CoA (R06942, EC 4.2.1.17). Catalysed by enoyl-CoA hydratase: ABCW42_01555.
Step 8: (3S)-3-Hydroxyadipyl-CoA <=> 3-Oxoadipyl-CoA. (3S)-3-Hydroxyadipyl-CoA + NAD+ <=> 3-Oxoadipyl-CoA + NADH + H+ (R06941, EC 1.1.1.157). Catalysed by 3-hydroxybutyryl-CoA dehydrogenase: ABCW42_16870.
Step 9: 3-Oxoadipyl-CoA <=> Succinyl-CoA. Succinyl-CoA + Acetyl-CoA <=> CoA + 3-Oxoadipyl-CoA (R00829, EC 2.3.1.16). Catalysed by acetyl-CoA acyltransferase: ABCW42_08395.

Reaction sequence 49 (genes listed for only part of it)
Step 1: GTP <=> 2,5-Diamino-6-(5-phospho-D-ribosylamino)pyrimidin-4(3H)-one. GTP + 4 H2O <=> Formate + 2,5-Diamino-6-(5-phospho-D-ribosylamino)pyrimidin-4(3H)-one + 2 Orthophosphate (R00425, EC 3.5.4.25). Catalysed by 3,4-dihydroxy 2-butanone 4-phosphate synthase / GTP cyclohydrolase II: ribA (ABCW42_08570).
Step 2: 2,5-Diamino-6-(5-phospho-D-ribosylamino)pyrimidin-4(3H)-one <=> 5-Amino-6-(5'-phosphoribosylamino)uracil. 2,5-Diamino-6-(5-phospho-D-ribosylamino)pyrimidin-4(3H)-one + H2O <=> 5-Amino-6-(5'-phosphoribosylamino)uracil + Ammonia (R03459, EC 3.5.4.26). Catalysed by diaminohydroxyphosphoribosylaminopyrimidine deaminase / 5-amino-6-(5-phosphoribosylamino)uracil reductase: ribD (ABCW42_08555).
Step 3: 5-Amino-6-(5'-phosphoribosylamino)uracil <=> 5-Amino-6-(5'-phospho-D-ribitylamino)uracil. 5-Amino-6-(5'-phospho-D-ribitylamino)uracil + NADP+ <=> 5-Amino-6-(5'-phosphoribosylamino)uracil + NADPH + H+ (R03458, EC 1.1.1.193). Catalysed by diaminohydroxyphosphoribosylaminopyrimidine deaminase / 5-amino-6-(5-phosphoribosylamino)uracil reductase: ribD.
Step 4: 5-Amino-6-(5'-phospho-D-ribitylamino)uracil <=> 5-Amino-6-(1-D-ribitylamino)uracil. Reaction R07280. No gene is listed for this step.
Step 5: New starting compound: D-Ribulose 5-phosphate <=> L-3,4-Dihydroxybutan-2-one 4-phosphate. D-Ribulose 5-phosphate <=> L-3,4-Dihydroxybutan-2-one 4-phosphate + Formate (R07281, EC 4.1.99.12). Catalysed by 3,4-dihydroxy 2-butanone 4-phosphate synthase / GTP cyclohydrolase II: ribA.
Step 6: 5-Amino-6-(1-D-ribitylamino)uracil + L-3,4-Dihydroxybutan-2-one 4-phosphate <=> 6,7-Dimethyl-8-(D-ribityl)lumazine. 5-Amino-6-(1-D-ribitylamino)uracil + L-3,4-Dihydroxybutan-2-one 4-phosphate <=> 6,7-Dimethyl-8-(D-ribityl)lumazine + 2 H2O + Orthophosphate (R04457, EC 2.5.1.78). Catalysed by 6,7-dimethyl-8-ribityllumazine synthase: ribH (ABCW42_08575).
Step 7: 6,7-Dimethyl-8-(D-ribityl)lumazine <=> Riboflavin. 2 6,7-Dimethyl-8-(D-ribityl)lumazine <=> Riboflavin + 5-Amino-6-(1-D-ribitylamino)uracil (R00066, EC 2.5.1.9). Catalysed by riboflavin synthase: ABCW42_08560.
Step 8: Riboflavin <=> FMN. ATP + Riboflavin <=> ADP + FMN (R00549, EC 2.7.1.26). Catalysed by riboflavin kinase / FMN adenylyltransferase: ABCW42_07200, ABCW42_09725.
Step 9: FMN <=> FAD. ATP + FMN <=> Diphosphate + FAD (R00161, EC 2.7.7.2). Catalysed by riboflavin kinase / FMN adenylyltransferase: ABCW42_07200, ABCW42_09725.

Reaction sequence 50 (genes listed for only part of it)
Step 1: L-Aspartate <=> 4-Phospho-L-aspartate. Reaction R00480 (ABCW42_01780, ABCW42_12090), as in step 1 of reaction sequence 7.
Step 2: 4-Phospho-L-aspartate <=> L-Aspartate 4-semialdehyde. Reaction R02291 (asd), as in step 2 of reaction sequence 7.
Step 3: L-Aspartate 4-semialdehyde <=> L-Homoserine. Reaction R01773 (ABCW42_13715), as in step 3 of reaction sequence 15. Alternatively: Reaction R01775 (ABCW42_13715), as in step 3 of reaction sequence 15.
Step 4: L-Homoserine <=> O-Succinyl-L-homoserine. Succinyl-CoA + L-Homoserine <=> CoA + O-Succinyl-L-homoserine (R01777, EC 2.3.1.46). Catalysed by homoserine O-acetyltransferase/O-succinyltransferase: ABCW42_06755.
Step 5: O-Succinyl-L-homoserine <=> L-Cystathionine. O-Succinyl-L-homoserine + L-Cysteine <=> L-Cystathionine + Succinate (R03260, EC 2.5.1.48). Catalysed by cystathionine gamma-synthase: ABCW42_02955, ABCW42_15965.
Step 6: From the product of step 3: L-Homoserine <=> O-Phospho-L-homoserine. Reaction R01771 (thrB), as in step 4 of reaction sequence 15.
Step 7: O-Phospho-L-homoserine <=> L-Cystathionine. Reaction R13363. No gene is listed for this step.
Step 8: L-Cystathionine <=> L-Homocysteine. Reaction R01286. No gene is listed for this step.
Step 9: L-Homocysteine <=> L-Methionine. 5-Methyltetrahydropteroyltri-L-glutamate + L-Homocysteine <=> Tetrahydropteroyltri-L-glutamate + L-Methionine (R04405, EC 2.1.1.14). Catalysed by 5-methyltetrahydropteroyltriglutamate--homocysteine methyltransferase: metE (ABCW42_12345), ABCW42_15045.

Reaction sequence 51 (genes listed for only part of it)
Step 1: D-Glyceraldehyde 3-phosphate + Pyruvate <=> 1-Deoxy-D-xylulose 5-phosphate. Pyruvate + D-Glyceraldehyde 3-phosphate <=> 1-Deoxy-D-xylulose 5-phosphate + CO2 (R05636, EC 2.2.1.7). Catalysed by 1-deoxy-D-xylulose-5-phosphate synthase: dxs (ABCW42_08365).
Step 2: 1-Deoxy-D-xylulose 5-phosphate <=> 2-C-Methyl-D-erythritol 4-phosphate. 2-C-Methyl-D-erythritol 4-phosphate + NADP+ <=> 1-Deoxy-D-xylulose 5-phosphate + NADPH + H+ (R05688, EC 1.1.1.267). Catalysed by 1-deoxy-D-xylulose-5-phosphate reductoisomerase: dxr (ABCW42_07080).
Step 3: 2-C-Methyl-D-erythritol 4-phosphate <=> 4-(Cytidine 5'-diphospho)-2-C-methyl-D-erythritol. 2-C-Methyl-D-erythritol 4-phosphate + CTP <=> 4-(Cytidine 5'-diphospho)-2-C-methyl-D-erythritol + Diphosphate (R05633, EC 2.7.7.60). Catalysed by 2-C-methyl-D-erythritol 4-phosphate cytidylyltransferase: ispD (ABCW42_03000).
Step 4: 4-(Cytidine 5'-diphospho)-2-C-methyl-D-erythritol <=> 2-Phospho-4-(cytidine 5'-diphospho)-2-C-methyl-D-erythritol. 4-(Cytidine 5'-diphospho)-2-C-methyl-D-erythritol + ATP <=> 2-Phospho-4-(cytidine 5'-diphospho)-2-C-methyl-D-erythritol + ADP (R05634, EC 2.7.1.148). Catalysed by 4-diphosphocytidyl-2-C-methyl-D-erythritol kinase: ABCW42_06260.
Step 5: 2-Phospho-4-(cytidine 5'-diphospho)-2-C-methyl-D-erythritol <=> 2-C-Methyl-D-erythritol 2,4-cyclodiphosphate. 2-Phospho-4-(cytidine 5'-diphospho)-2-C-methyl-D-erythritol <=> 2-C-Methyl-D-erythritol 2,4-cyclodiphosphate + CMP (R05637, EC 4.6.1.12). Catalysed by 2-C-methyl-D-erythritol 2,4-cyclodiphosphate synthase: ispF (ABCW42_03005).
Step 6: 2-C-Methyl-D-erythritol 2,4-cyclodiphosphate <=> 1-Hydroxy-2-methyl-2-butenyl 4-diphosphate. 2-C-Methyl-D-erythritol 2,4-cyclodiphosphate + 2 Reduced ferredoxin <=> 1-Hydroxy-2-methyl-2-butenyl 4-diphosphate + H2O + 2 Oxidized ferredoxin (R08689, EC 1.17.7.1). Catalysed by (E)-4-hydroxy-3-methylbut-2-enyl-diphosphate synthase: ispG (ABCW42_07095). Alternatively: 1-Hydroxy-2-methyl-2-butenyl 4-diphosphate + H2O + Oxidized flavodoxin <=> 2-C-Methyl-D-erythritol 2,4-cyclodiphosphate + Reduced flavodoxin (R10859, EC 1.17.7.3). Catalysed by (E)-4-hydroxy-3-methylbut-2-enyl-diphosphate synthase: ispG.
Step 7: 1-Hydroxy-2-methyl-2-butenyl 4-diphosphate <=> Isopentenyl diphosphate. 1-Hydroxy-2-methyl-2-butenyl 4-diphosphate + 2 Reduced ferredoxin + 2 H+ <=> Isopentenyl diphosphate + 2 Oxidized ferredoxin + H2O (R05884, EC 1.17.7.4). Catalysed by 4-hydroxy-3-methylbut-2-en-1-yl diphosphate reductase: ABCW42_14790.
Step 8: Isopentenyl diphosphate <=> Dimethylallyl diphosphate. Reaction R01123. No gene is listed for this step.

Reaction sequence 52 (genes listed for only part of it)
Step 1: D-Ribulose 1,5-bisphosphate <=> 2-Phosphoglycolate + 3-Phospho-D-glycerate. Reaction R03140. No gene is listed for this step.
Step 2: 2-Phosphoglycolate <=> Glycolate. 2-Phosphoglycolate + H2O <=> Glycolate + Orthophosphate (R01334, EC 3.1.3.18). Catalysed by phosphoglycolate phosphatase: ABCW42_11970.
Step 3: Glycolate + Oxygen <=> Glyoxylate + Hydrogen peroxide (R00475, EC 1.1.3.15). Catalysed by glycolate dehydrogenase FAD-linked subunit: ABCW42_03080.
Step 4: Hydrogen peroxide => Oxygen. 2 Hydrogen peroxide <=> Oxygen + 2 H2O (R00009, EC 1.11.1.6). Catalysed by catalase: ABCW42_16070.
Step 5: From the product of step 3: Glyoxylate + L-Glutamate <=> 2-Oxoglutarate + Glycine. Glycine + 2-Oxoglutarate <=> Glyoxylate + L-Glutamate (R00372, EC 2.6.1.44, 2.6.1.-). Catalysed by alanine-glyoxylate transaminase / serine-glyoxylate transaminase / serine-pyruvate transaminase: ABCW42_17875; 2-aminoadipate transaminase: ABCW42_19480.
Alternative to step 5: Glyoxylate <=> Glycine. L-Alanine + Glyoxylate <=> Pyruvate + Glycine (R00369, EC 2.6.1.44, 2.6.1.-). Catalysed by alanine-glyoxylate transaminase / serine-glyoxylate transaminase / serine-pyruvate transaminase: ABCW42_17875; 2-aminoadipate transaminase: ABCW42_19480.
Step 6: Glycine <=> L-Serine. Reaction R00945 (glyA), as in step 1 of reaction sequence 28.
Step 7: L-Serine + Glyoxylate <=> Hydroxypyruvate + Glycine (R00588, EC 2.6.1.45). Catalysed by alanine-glyoxylate transaminase / serine-glyoxylate transaminase / serine-pyruvate transaminase: ABCW42_17875.
Step 8: Hydroxypyruvate <=> D-Glycerate. D-Glycerate + NAD+ <=> Hydroxypyruvate + NADH + H+ (R01388, EC 1.1.1.26). Catalysed by glyoxylate reductase: ABCW42_04965.
Step 9: D-Glycerate <=> 3-Phospho-D-glycerate. Reaction R01514. No gene is listed for this step.
Step 10: From the product of step 7: Glycine <=> Ammonia. Reaction R01221 (gcvP, lpdA, gcvT, gcvH), as in step 4 of reaction sequence 33.

Reaction sequence 53 (genes listed for only part of it)
Step 1: L-Leucine <=> 4-Methyl-2-oxopentanoate. L-Leucine + 2-Oxoglutarate <=> 4-Methyl-2-oxopentanoate + L-Glutamate (R01090, EC 2.6.1.42). Catalysed by branched-chain amino acid aminotransferase: ABCW42_13240, ABCW42_20130.
Step 2: 4-Methyl-2-oxopentanoate + Enzyme N6-(lipoyl)lysine => [Dihydrolipoyllysine-residue (2-methylpropanoyl)transferase] S-(3-methylbutanoyl)dihydrolipoyllysine. 4-Methyl-2-oxopentanoate + Thiamin diphosphate <=> 3-Methyl-1-hydroxybutyl-ThPP + CO2 (R07601, EC 1.2.4.4). Catalysed by 2-oxoisovalerate dehydrogenase E1 component subunit alpha: pdhA (ABCW42_07020), ABCW42_13415, ABCW42_16555, pdhA (ABCW42_19510); 2-oxoisovalerate dehydrogenase E1 component subunit beta: ABCW42_07025, ABCW42_13420, ABCW42_16550, ABCW42_19505. Then: 3-Methyl-1-hydroxybutyl-ThPP + Enzyme N6-(lipoyl)lysine <=> [Dihydrolipoyllysine-residue (2-methylpropanoyl)transferase] S-(3-methylbutanoyl)dihydrolipoyllysine + Thiamin diphosphate (R07602, EC 1.2.4.4). Catalysed by 2-oxoisovalerate dehydrogenase E1 component subunit alpha: pdhA, ABCW42_13415, ABCW42_16555; 2-oxoisovalerate dehydrogenase E1 component subunit beta: ABCW42_07025, ABCW42_13420, ABCW42_16550, ABCW42_19505.
Step 3: [Dihydrolipoyllysine-residue (2-methylpropanoyl)transferase] S-(3-methylbutanoyl)dihydrolipoyllysine <=> 3-Methylbutanoyl-CoA + Enzyme N6-(dihydrolipoyl)lysine. 3-Methylbutanoyl-CoA + Enzyme N6-(dihydrolipoyl)lysine <=> CoA + [Dihydrolipoyllysine-residue (2-methylpropanoyl)transferase] S-(3-methylbutanoyl)dihydrolipoyllysine (R04097, EC 2.3.1.168). Catalysed by 2-oxoisovalerate dehydrogenase E2 component (dihydrolipoyl transacylase): ABCW42_07030, ABCW42_16545, ABCW42_19500.
Step 4: Enzyme N6-(dihydrolipoyl)lysine <=> Enzyme N6-(lipoyl)lysine. Reaction R07618 (lpdA), as in step 6 of reaction sequence 2.
Step 5: From the product of step 3: 3-Methylbutanoyl-CoA <=> 3-Methylcrotonyl-CoA. 3-Methylbutanoyl-CoA + FAD <=> 3-Methylcrotonyl-CoA + FADH2 (R04095, EC 1.3.8.7). Catalysed by acyl-CoA dehydrogenase: ABCW42_08775.
Step 6: 3-Methylcrotonyl-CoA <=> 3-Methylglutaconyl-CoA. ATP + 3-Methylcrotonyl-CoA + HCO3- <=> ADP + Orthophosphate + 3-Methylglutaconyl-CoA (R04138, EC 6.4.1.4). Catalysed by 3-methylcrotonyl-CoA carboxylase alpha subunit: ABCW42_07045; 3-methylcrotonyl-CoA carboxylase beta subunit: ABCW42_07040.
Step 7: 3-Methylglutaconyl-CoA <=> (S)-3-Hydroxy-3-methylglutaryl-CoA. Reaction R02085. No gene is listed for this step.
Step 8: (S)-3-Hydroxy-3-methylglutaryl-CoA <=> Acetoacetate. Reaction R01360. No gene is listed for this step.

Reaction sequence 54 (genes listed for only part of it)
Step 1: Chorismate <=> Isochorismate (R01717, EC 5.4.4.2). Catalysed by menaquinone-specific isochorismate synthase: ABCW42_16235.
Step 2: Isochorismate <=> 2-Succinyl-5-enolpyruvyl-6-hydroxy-3-cyclohexene-1-carboxylate. Isochorismate + 2-Oxoglutarate <=> 2-Succinyl-5-enolpyruvyl-6-hydroxy-3-cyclohexene-1-carboxylate + CO2 (R08165, EC 2.2.1.9). Catalysed by 2-succinyl-5-enolpyruvyl-6-hydroxy-3-cyclohexene-1-carboxylate synthase: menD (ABCW42_16260).
Step 3: 2-Succinyl-5-enolpyruvyl-6-hydroxy-3-cyclohexene-1-carboxylate <=> (1R,6R)-6-Hydroxy-2-succinylcyclohexa-2,4-diene-1-carboxylate. Reaction R08166. No gene is listed for this step.
Step 4: (1R,6R)-6-Hydroxy-2-succinylcyclohexa-2,4-diene-1-carboxylate <=> 2-Succinylbenzoate. 2-Succinylbenzoate + H2O <=> (1R,6R)-6-Hydroxy-2-succinylcyclohexa-2,4-diene-1-carboxylate (R04031, EC 4.2.1.113). Catalysed by o-succinylbenzoate synthase: ABCW42_16270.
Step 5: 2-Succinylbenzoate <=> 2-Succinylbenzoyl-CoA. ATP + 2-Succinylbenzoate + CoA <=> AMP + Diphosphate + 2-Succinylbenzoyl-CoA (R04030, EC 6.2.1.26). Catalysed by o-succinylbenzoate---CoA ligase: ABCW42_16915.
Step 6: 2-Succinylbenzoyl-CoA <=> 1,4-Dihydroxy-2-naphthoyl-CoA. 2-Succinylbenzoyl-CoA <=> 1,4-Dihydroxy-2-naphthoyl-CoA + H2O (R07263, EC 4.1.3.36). Catalysed by naphthoate synthase: ABCW42_16910, ABCW42_21615, ABCW42_21645.
Step 7: 1,4-Dihydroxy-2-naphthoyl-CoA <=> 1,4-Dihydroxy-2-naphthoate. Reaction R07262. No gene is listed for this step.
Step 8: 1,4-Dihydroxy-2-naphthoate + all-trans-Polyprenyl diphosphate <=> Demethylmenaquinol. all-trans-Polyprenyl diphosphate + 1,4-Dihydroxy-2-naphthoate <=> Demethylmenaquinol + Diphosphate + CO2 (R10757, EC 2.5.1.74). Catalysed by 1,4-dihydroxy-2-naphthoate polyprenyltransferase: ABCW42_16920.
Step 9: Demethylmenaquinol <=> Menaquinol. Demethylmenaquinol + S-Adenosyl-L-methionine <=> Menaquinol + S-Adenosyl-L-homocysteine (R09736, EC 2.1.1.163). Catalysed by demethylmenaquinone methyltransferase / 2-methoxy-6-polyprenyl-1,4-benzoquinol methylase: ABCW42_16230.

Reaction sequence 55 (genes listed for only part of it)
Step 1: L-Lysine <=> 5-Aminopentanamide. L-Lysine + Oxygen <=> 5-Aminopentanamide + CO2 + H2O (R00449, EC 1.13.12.2). Catalysed by lysine 2-monooxygenase: ABCW42_05765.
Step 2: 5-Aminopentanamide <=> 5-Aminopentanoate. 5-Aminopentanamide + H2O <=> 5-Aminopentanoate + Ammonia (R02273, EC 3.5.1.30). Catalysed by 5-aminopentanamidase: ABCW42_05715.
Step 3: 5-Aminopentanoate <=> 5-Oxopentanoate. 5-Aminopentanoate + 2-Oxoglutarate <=> 5-Oxopentanoate + L-Glutamate (R02274, EC 2.6.1.48). Catalysed by 4-aminobutyrate aminotransferase / (S)-3-amino-2-methylpropionate transaminase / 5-aminovalerate transaminase: gabT, ABCW42_21190.
Step 4: 5-Oxopentanoate <=> Glutarate. 5-Oxopentanoate + NAD+ + H2O <=> Glutarate + NADH + H+ (R02401, EC 1.2.1.20). Catalysed by succinate-semialdehyde dehydrogenase / glutarate-semialdehyde dehydrogenase: ABCW42_03540, ABCW42_06225, ABCW42_20160, ABCW42_21265, ABCW42_21485.
Step 5: Glutarate + 2-Oxoglutarate <=> (S)-2-Hydroxyglutarate + Succinate. Reaction R12216. No gene is listed for this step.
Step 6: (S)-2-Hydroxyglutarate <=> 2-Oxoglutarate. Reaction R12217. No gene is listed for this step.
Step 7: From the product of step 4: Glutarate <=> Glutaryl-CoA. Reaction R13035. No gene is listed for this step.
Step 8: Glutaryl-CoA <=> Crotonoyl-CoA. Glutaryl-CoA + Electron-transferring flavoprotein <=> Crotonoyl-CoA + Reduced electron-transferring flavoprotein + CO2 (R02488, EC 1.3.8.6). Catalysed by glutaryl-CoA dehydrogenase: ABCW42_02225, ABCW42_06925, ABCW42_15950, ABCW42_21180.
Step 9: Crotonoyl-CoA <=> (S)-3-Hydroxybutanoyl-CoA. Reaction R03026 (ABCW42_01555, ABCW42_21635), as in step 26 of reaction sequence 44.
Step 10: (S)-3-Hydroxybutanoyl-CoA <=> Acetoacetyl-CoA. Reaction R01975. No gene is listed for this step.
Step 11: Acetoacetyl-CoA <=> Acetyl-CoA. Reaction R00238 (ABCW42_01495, ABCW42_06020, ABCW42_11675, ABCW42_11825, ABCW42_15635, ABCW42_08395), as in step 28 of reaction sequence 44.

Reaction sequence 56
Step 1: Chorismate <=> Anthranilate. Chorismate + Ammonia <=> Anthranilate + Pyruvate + H2O (R00985, EC 4.1.3.27). Catalysed by anthranilate synthase component I: ABCW42_08605. Alternatively: Chorismate + L-Glutamine <=> Anthranilate + Pyruvate + L-Glutamate (R00986, EC 4.1.3.27). Catalysed by anthranilate synthase component I: ABCW42_08605.
Step 2: Anthranilate <=> N-(5-Phospho-D-ribosyl)anthranilate. N-(5-Phospho-D-ribosyl)anthranilate + Diphosphate <=> Anthranilate + 5-Phospho-alpha-D-ribose 1-diphosphate (R01073, EC 2.4.2.18). Catalysed by anthranilate phosphoribosyltransferase: trpD (ABCW42_11195).
Step 3: N-(5-Phospho-D-ribosyl)anthranilate <=> 1-(2-Carboxyphenylamino)-1-deoxy-D-ribulose 5-phosphate (R03509, EC 5.3.1.24). Catalysed by phosphoribosylanthranilate isomerase: ABCW42_17965; phosphoribosyl isomerase A: priA.
Step 4: 1-(2-Carboxyphenylamino)-1-deoxy-D-ribulose 5-phosphate <=> Indoleglycerol phosphate. 1-(2-Carboxyphenylamino)-1-deoxy-D-ribulose 5-phosphate <=> Indoleglycerol phosphate + CO2 + H2O (R03508, EC 4.1.1.48). Catalysed by indole-3-glycerol phosphate synthase: trpC (ABCW42_08620).
Step 5: Indoleglycerol phosphate <=> L-Tryptophan. L-Serine + Indoleglycerol phosphate <=> L-Tryptophan + D-Glyceraldehyde 3-phosphate + H2O (R02722, EC 4.2.1.20). Catalysed by tryptophan synthase alpha chain: trpA (ABCW42_08630); tryptophan synthase beta chain: trpB (ABCW42_08625).

Reaction sequence 57
Step 1: L-Glutamine <=> Carbamoyl phosphate. 2 ATP + L-Glutamine + HCO3- + H2O <=> 2 ADP + Orthophosphate + L-Glutamate + Carbamoyl phosphate (R00575, EC 6.3.5.5). Catalysed by carbamoyl-phosphate synthase large subunit: carB (ABCW42_10445); carbamoyl-phosphate synthase small subunit: carA (ABCW42_10440).
Step 2: Carbamoyl phosphate <=> N-Carbamoyl-L-aspartate. Carbamoyl phosphate + L-Aspartate <=> Orthophosphate + N-Carbamoyl-L-aspartate (R01397, EC 2.1.3.2). Catalysed by aspartate carbamoyltransferase catalytic subunit: ABCW42_10425.
Step 3: N-Carbamoyl-L-aspartate <=> (S)-Dihydroorotate. (S)-Dihydroorotate + H2O <=> N-Carbamoyl-L-aspartate (R01993, EC 3.5.2.3). Catalysed by dihydroorotase: ABCW42_10430.
Step 4: (S)-Dihydroorotate <=> Orotate. (S)-Dihydroorotate + Quinone <=> Orotate + Hydroquinone (R01868, EC 1.3.5.2). Catalysed by dihydroorotate dehydrogenase: ABCW42_11260.
Step 5: Orotate + 5-Phospho-alpha-D-ribose 1-diphosphate <=> Orotidine 5'-phosphate. Orotidine 5'-phosphate + Diphosphate <=> Orotate + 5-Phospho-alpha-D-ribose 1-diphosphate (R01870, EC 2.4.2.10). Catalysed by orotate phosphoribosyltransferase: pyrE (ABCW42_01615).
Step 6: Orotidine 5'-phosphate <=> UMP. Orotidine 5'-phosphate <=> UMP + CO2 (R00965, EC 4.1.1.23). Catalysed by orotidine-5'-phosphate decarboxylase: pyrF (ABCW42_10450).

Reaction sequence 58 (genes listed for only part of it)
Step 1: Sulfur-carrier protein <=> Adenylyl-[sulfur-carrier protein]. Reaction R07459. No gene is listed for this step.
Step 2: Adenylyl-[sulfur-carrier protein] <=> Thiocarboxy-[sulfur-carrier protein]. Reaction R07461. No gene is listed for this step.
Step 3: New starting compound: Glycine <=> Iminoglycine. Glycine + Oxygen <=> Iminoglycine + Hydrogen peroxide (R07463, EC 1.4.3.19). Catalysed by glycine oxidase: thiO (ABCW42_14520).
Step 4: 1-Deoxy-D-xylulose 5-phosphate + Iminoglycine + Thiocarboxy-[sulfur-carrier protein] <=> 2-[(2R,5Z)-2-Carboxy-4-methylthiazol-5(2H)-ylidene]ethyl phosphate. 1-Deoxy-D-xylulose 5-phosphate + Iminoglycine + Thiocarboxy-[sulfur-carrier protein] <=> 2-[(2R,5Z)-2-Carboxy-4-methylthiazol-5(2H)-ylidene]ethyl phosphate + Sulfur-carrier protein + 2 H2O (R10247, EC 2.8.1.10). Catalysed by thiazole synthase: ABCW42_14510.
Step 5: 2-[(2R,5Z)-2-Carboxy-4-methylthiazol-5(2H)-ylidene]ethyl phosphate <=> 2-(2-Carboxy-4-methylthiazol-5-yl)ethyl phosphate. Reaction R09977. No gene is listed for this step.
Step 6: New starting compound: Aminoimidazole ribotide <=> 4-Amino-2-methyl-5-(phosphooxymethyl)pyrimidine. Aminoimidazole ribotide + S-Adenosyl-L-methionine <=> 4-Amino-2-methyl-5-(phosphooxymethyl)pyrimidine + 5'-Deoxyadenosine + L-Methionine + Formate + CO (R03472, EC 4.1.99.17). Catalysed by phosphomethylpyrimidine synthase: thiC (ABCW42_13055).
Step 7: 4-Amino-2-methyl-5-(phosphooxymethyl)pyrimidine <=> 4-Amino-5-hydroxymethyl-2-methylpyrimidine diphosphate. ATP + 4-Amino-2-methyl-5-(phosphooxymethyl)pyrimidine <=> ADP + 4-Amino-5-hydroxymethyl-2-methylpyrimidine diphosphate (R04509, EC 2.7.4.7). Catalysed by hydroxymethylpyrimidine kinase / phosphomethylpyrimidine kinase / thiamine-phosphate diphosphorylase: thiD (ABCW42_12620).
Step 8: 4-Amino-5-hydroxymethyl-2-methylpyrimidine diphosphate + 2-(2-Carboxy-4-methylthiazol-5-yl)ethyl phosphate <=> Thiamin monophosphate. 4-Amino-5-hydroxymethyl-2-methylpyrimidine diphosphate + 2-(2-Carboxy-4-methylthiazol-5-yl)ethyl phosphate <=> Thiamin monophosphate + Diphosphate + CO2 (R10712, EC 2.5.1.3). Catalysed by thiamine-phosphate pyrophosphorylase: thiE (ABCW42_14525); hydroxymethylpyrimidine kinase / phosphomethylpyrimidine kinase / thiamine-phosphate diphosphorylase: thiD.
Step 9: Thiamin monophosphate <=> Thiamin diphosphate. ATP + Thiamin monophosphate <=> ADP + Thiamin diphosphate (R00617, EC 2.7.4.16). Catalysed by thiamine-monophosphate kinase: thiL (ABCW42_13150).

Reaction sequence 59 (genes listed for only part of it)
Step 1: Betaine <=> N,N-Dimethylglycine. Reaction R13016. No gene is listed for this step.
Step 2: N,N-Dimethylglycine <=> Sarcosine. N,N-Dimethylglycine + Tetrahydrofolate + Oxygen <=> Sarcosine + 5,10-Methylenetetrahydrofolate + Hydrogen peroxide (R01564, EC 1.5.3.10). Catalysed by dimethylglycine oxidase: ABCW42_04895, ABCW42_19030.
Step 3: Sarcosine <=> Glycine. Sarcosine + H2O + Oxygen <=> Glycine + Formaldehyde + Hydrogen peroxide (R00610, EC 1.5.3.1). Catalysed by sarcosine oxidase: solA (ABCW42_02455), ABCW42_05660, ABCW42_19040; sarcosine oxidase, subunit alpha: ABCW42_04945; sarcosine oxidase, subunit beta: ABCW42_04935; sarcosine oxidase, subunit delta: ABCW42_04940; sarcosine oxidase, subunit gamma: ABCW42_04950. Alternatively: Sarcosine + Tetrahydrofolate + Oxygen <=> Glycine + 5,10-Methylenetetrahydrofolate + Hydrogen peroxide (R12967, EC 1.5.3.24). Catalysed by sarcosine oxidase, subunit alpha: ABCW42_04945; sarcosine oxidase, subunit beta: ABCW42_04935; sarcosine oxidase, subunit delta: ABCW42_04940; sarcosine oxidase, subunit gamma: ABCW42_04950.
Step 4: Glycine <=> L-Serine. Reaction R00945 (glyA), as in step 1 of reaction sequence 28.
Step 5: L-Serine <=> Pyruvate. L-Serine <=> Pyruvate + Ammonia (R00220, EC 4.3.1.17, 4.3.1.19). Catalysed by L-serine dehydratase: ABCW42_04450, ABCW42_04955; threonine dehydratase: ilvA (ABCW42_06045), ABCW42_17455.

Reaction sequence 60 (genes listed for only part of it)
Step 1: L-Tryptophan <=> L-Formylkynurenine. L-Tryptophan + Oxygen <=> L-Formylkynurenine (R00678, EC 1.13.11.11). Catalysed by tryptophan 2,3-dioxygenase: kynA (ABCW42_07205).
Step 2: L-Formylkynurenine <=> L-Kynurenine. Reaction R01959. No gene is listed for this step.
Step 3: L-Kynurenine <=> 3-Hydroxy-L-kynurenine. Reaction R01960. No gene is listed for this step.
Step 4: 3-Hydroxy-L-kynurenine <=> 3-Hydroxyanthranilate. 3-Hydroxy-L-kynurenine + H2O <=> 3-Hydroxyanthranilate + L-Alanine (R02668, EC 3.7.1.3). Catalysed by kynureninase: ABCW42_12095.
Step 5: 3-Hydroxyanthranilate <=> 2-Amino-3-carboxymuconate semialdehyde. Reaction R02665. No gene is listed for this step.
Step 6: 2-Amino-3-carboxymuconate semialdehyde <=> Quinolinate. Quinolinate + H2O <=> 2-Amino-3-carboxymuconate semialdehyde (R04293). Non-enzymatic.
Step 7: Quinolinate <=> Nicotinate D-ribonucleotide. Reaction R03348 (nadC), as in step 3 of reaction sequence 22.
Step 8: Nicotinate D-ribonucleotide <=> Deamino-NAD+. Reaction R03005 (nadD), as in step 4 of reaction sequence 22.
Step 9: Deamino-NAD+ <=> NAD+. Reaction R00189 (nadE), as in step 5 of reaction sequence 22.

Reaction sequence 61 (genes listed for only part of it)
Step 1: Uracil <=> 5,6-Dihydrouracil. Reaction R00978 or R00977. No gene is listed for this step.
Step 2: 5,6-Dihydrouracil <=> 3-Ureidopropionate. 5,6-Dihydrouracil + H2O <=> 3-Ureidopropionate (R02269, EC 3.5.2.2). Catalysed by dihydropyrimidinase: ABCW42_19815, ABCW42_20140.
Step 3: 3-Ureidopropionate <=> beta-Alanine. 3-Ureidopropionate + H2O <=> beta-Alanine + CO2 + Ammonia (R00905, EC 3.5.1.6). Catalysed by beta-ureidopropionase / N-carbamoyl-L-amino-acid hydrolase: ABCW42_19045.
Step 4: New starting compound: Thymine <=> (R)-5,6-Dihydrothymine. Reaction R01415 or R11026. No gene is listed for this step.
Step 5: (R)-5,6-Dihydrothymine <=> (R)-3-Ureidoisobutyrate. (R)-5,6-Dihydrothymine + H2O <=> (R)-3-Ureidoisobutyrate (R03055, EC 3.5.2.2). Catalysed by dihydropyrimidinase: ABCW42_19815, ABCW42_20140.
Step 6: (R)-3-Ureidoisobutyrate <=> (R)-3-Amino-2-methylpropanoate. (R)-3-Ureidoisobutyrate + H2O <=> (R)-3-Amino-2-methylpropanoate + CO2 + Ammonia (R04666, EC 3.5.1.6). Catalysed by beta-ureidopropionase / N-carbamoyl-L-amino-acid hydrolase: ABCW42_19045.

Reaction sequence 62
Step 1: Sedoheptulose 7-phosphate <=> D-glycero-beta-D-manno-Heptose 7-phosphate (R05645, EC 5.3.1.28). Catalysed by D-sedoheptulose 7-phosphate isomerase: ABCW42_00385.
Step 2: D-glycero-beta-D-manno-Heptose 7-phosphate <=> D-glycero-beta-D-manno-Heptose 1,7-bisphosphate. ATP + D-glycero-beta-D-manno-Heptose 7-phosphate <=> ADP + D-glycero-beta-D-manno-Heptose 1,7-bisphosphate (R05646, EC 2.7.1.167). Catalysed by D-beta-D-heptose 7-phosphate kinase / D-beta-D-heptose 1-phosphate adenosyltransferase: ABCW42_00390, rfaE2 (ABCW42_00405).
Step 3: D-glycero-beta-D-manno-Heptose 1,7-bisphosphate <=> D-glycero-beta-D-manno-Heptose 1-phosphate. D-glycero-beta-D-manno-Heptose 1,7-bisphosphate + H2O <=> D-glycero-beta-D-manno-Heptose 1-phosphate + Orthophosphate (R05647, EC 3.1.3.82). Catalysed by D-glycero-D-manno-heptose 1,7-bisphosphate phosphatase: ABCW42_00365.

This pathway is Metabolic pathways - Arthrobacter sp. NyZ413.
KEGG pathway artn01100
